One subsystem of filtered-Reactions.tbl (DriesClose/Validation-PaRMMoSaHN), a genome-scale metabolic model of an organism or community that the file does not name: 9 reactions and 3 genes.

- H+ + ATP + Formate → H2O + CO2 + dATP in the cytosol. Anaerobic Adenosine desoxribonucleotide-triphosphate reductase (EC 1.1.98.6), encoded by EABAIN_01565.
- H+ + Formate + CTP → H2O + CO2 + dCTP in the cytosol. Anaerobic Cytosine desoxribonucleotide-triphosphate reductase (EC 1.1.98.6), encoded by EABAIN_01565.
- H+ + Formate + GTP → H2O + CO2 + dGTP in the cytosol. Anaerobic Guanine desoxribonucleotide-triphosphate reductase (EC 1.1.98.6), encoded by EABAIN_01565.
- H+ + UTP + Formate → H2O + CO2 + dUTP in the cytosol. Anaerobic Uridine desoxribonucleotide-triphosphate reductase (EC 1.1.98.6), encoded by EABAIN_01565.
- ADP + trdrd → H2O + dADP + trdox in the cytosol. 2'-Deoxyadenosine 5'-diphosphate:oxidized-thioredoxin 2'-oxidoreductase (EC 1.17.4.1), encoded by EABAIN_05545 and EABAIN_05550.
- H2O + trdox + 2'-Deoxyribonucleoside diphosphate ⇌ trdrd + Ribonucleoside diphosphate in the cytosol. 2'-Deoxyribonucleoside diphosphate:oxidized-thioredoxin 2'-oxidoreductase (EC 1.17.4.1), encoded by EABAIN_05545 and EABAIN_05550.
- GDP + trdrd → H2O + dGDP + trdox in the cytosol. 2'-Deoxyguanosine 5'-diphosphate:oxidized-thioredoxin 2'-oxidoreductase (EC 1.17.4.1), encoded by EABAIN_05545 and EABAIN_05550.
- UDP + trdrd → H2O + dUDP + trdox in the cytosol. 2'-Deoxyuridine 5'-diphosphate:oxidized-thioredoxin 2'-oxidoreductase (EC 1.17.4.1), encoded by EABAIN_05545 and EABAIN_05550.
- CDP + trdrd → H2O + dCDP + trdox in the cytosol. 2'-Deoxycytidine diphosphate:oxidized-thioredoxin 2'-oxidoreductase (EC 1.17.4.1), encoded by EABAIN_05545 and EABAIN_05550.

Subsystem: guanosine deoxyribonucleotides de novo biosynthesis II